One carbon pool by folate - Mycobacterium tuberculosis variant bovis BCG ATCC 35743
KEGG pathway mbx00670
Organism: Mycobacterium tuberculosis variant bovis BCG ATCC 35743 (Prokaryotes > Bacteria > Actinomycetota > Mycobacterium)
Genes are placed on KEGG's reference pathway by orthology. The organism may not use every step.
Only part of this genome's gene assignments is listed here.
Class: Metabolism > Metabolism of cofactors and vitamins

Methionine degradation (module M00035, partly present)
Step 1: L-Methionine => S-Adenosyl-L-methionine. Orthophosphate + Diphosphate + S-Adenosyl-L-methionine <=> ATP + L-Methionine + H2O (R00177, EC 2.5.1.6). Catalysed by S-adenosylmethionine synthetase: BCGT_1226.
Step 2: S-Adenosyl-L-methionine => S-Adenosyl-L-homocysteine. Reaction R04858.
Step 3: S-Adenosyl-L-homocysteine => L-Homocysteine. S-Adenosyl-L-homocysteine + H2O <=> Adenosine + L-Homocysteine (R00192, EC 3.13.2.1). Catalysed by adenosylhomocysteinase: BCGT_3115.
Step 4: L-Serine + L-Homocysteine => L-Cystathionine. L-Serine + L-Homocysteine <=> L-Cystathionine + H2O (R01290, EC 4.2.1.22). Catalysed by cystathionine beta-synthase: BCGT_0896.

C1-unit interconversion, prokaryotes (module M00140, partly present)
Step 1: Tetrahydrofolate <=> 5,10-Methylenetetrahydrofolate. 5,10-Methylenetetrahydrofolate + Glycine + H2O <=> Tetrahydrofolate + L-Serine (R00945, EC 2.1.2.1). Catalysed by glycine hydroxymethyltransferase: BCGT_0922, BCGT_3863.
Step 2: 5,10-Methylenetetrahydrofolate <=> 5,10-Methenyltetrahydrofolate. 5,10-Methylenetetrahydrofolate + NADP+ <=> 5,10-Methenyltetrahydrofolate + NADPH (R01220, EC 1.5.1.5). Catalysed by methylenetetrahydrofolate dehydrogenase (NADP+) / methenyltetrahydrofolate cyclohydrolase: BCGT_3231.
Step 3: 5,10-Methenyltetrahydrofolate <=> 10-Formyltetrahydrofolate. 5,10-Methenyltetrahydrofolate + H2O <=> 10-Formyltetrahydrofolate + H+ (R01655, EC 3.5.4.9). Catalysed by methylenetetrahydrofolate dehydrogenase (NADP+) / methenyltetrahydrofolate cyclohydrolase: BCGT_3231.
Step 4: 10-Formyltetrahydrofolate <=> Tetrahydrofolate. Reaction R00943.

Further reactions
  5-Methyltetrahydrofolate <=> Tetrahydrofolate. 5-Methyltetrahydrofolate + L-Homocysteine <=> Tetrahydrofolate + L-Methionine (R00946, EC 2.1.1.13). Catalysed by 5-methyltetrahydrofolate--homocysteine methyltransferase: BCGT_1944.
  Tetrahydrofolate <=> 5,10-Methylenetetrahydrofolate. [Protein]-S8-aminomethyldihydrolipoyllysine + Tetrahydrofolate <=> Dihydrolipoylprotein + 5,10-Methylenetetrahydrofolate + Ammonia (R04125, EC 2.1.2.10). Catalysed by glycine cleavage system T protein (aminomethyltransferase): BCGT_2028.
  5,10-Methylenetetrahydrofolate <=> Dihydrofolate. dUMP + 5,10-Methylenetetrahydrofolate <=> Dihydrofolate + dTMP (R02101, EC 2.1.1.45). Catalysed by thymidylate synthase: BCGT_2593.
  Dihydrofolate <=> Tetrahydrofolate. Tetrahydrofolate + NAD+ <=> Dihydrofolate + NADH + H+ (R00936, EC 1.5.1.3). Catalysed by dihydrofolate reductase: BCGT_2592.
  Dihydrofolate <=> Tetrahydrofolate. Tetrahydrofolate + NADP+ <=> Dihydrofolate + NADPH + H+ (R00939, EC 1.5.1.3). Catalysed by dihydrofolate reductase: BCGT_2592.
  5,10-Methylenetetrahydrofolate <=> Tetrahydrofolate. 5,10-Methylenetetrahydrofolate + dUMP + NADPH + H+ <=> Tetrahydrofolate + dTMP + NADP+ (R06613, EC 2.1.1.148). Catalysed by thymidylate synthase (FAD): BCGT_2586.
  5,10-Methenyltetrahydrofolate => Folinic acid. Folinic acid <=> 5,10-Methenyltetrahydrofolate + H2O (R02300, EC 2.1.2.10). Catalysed by glycine cleavage system T protein (aminomethyltransferase): BCGT_2028.
  Folinic acid => 5,10-Methenyltetrahydrofolate. ATP + Folinic acid + H+ <=> ADP + Orthophosphate + 5,10-Methenyltetrahydrofolate (R02301, EC 6.3.3.2). Catalysed by 5-formyltetrahydrofolate cyclo-ligase: BCGT_0808.
  5,10-Methenyltetrahydrofolate => Tetrahydrofolate. 5'-Phosphoribosylglycinamide + 5,10-Methenyltetrahydrofolate + H2O <=> 5'-Phosphoribosyl-N-formylglycinamide + Tetrahydrofolate (R04326, EC 2.1.2.2). Catalysed by phosphoribosylglycinamide formyltransferase 1: BCGT_0768.
  10-Formyltetrahydrofolate => Tetrahydrofolate. 10-Formyltetrahydrofolate + H2O <=> Formate + Tetrahydrofolate (R00944, EC 3.5.1.10). Catalysed by formyltetrahydrofolate deformylase: BCGT_2801.
  10-Formyltetrahydrofolate <=> Tetrahydrofolate. 10-Formyltetrahydrofolate + 5'-Phosphoribosylglycinamide <=> Tetrahydrofolate + 5'-Phosphoribosyl-N-formylglycinamide (R04325, EC 2.1.2.2). Catalysed by phosphoribosylglycinamide formyltransferase 1: BCGT_0768.
  10-Formyltetrahydrofolate <=> Tetrahydrofolate. 10-Formyltetrahydrofolate + 1-(5'-Phosphoribosyl)-5-amino-4-imidazolecarboxamide <=> Tetrahydrofolate + 1-(5'-Phosphoribosyl)-5-formamido-4-imidazolecarboxamide (R04560, EC 2.1.2.3). Catalysed by phosphoribosylaminoimidazolecarboxamide formyltransferase / IMP cyclohydrolase: BCGT_0769.
  L-Homocysteine => L-Methionine. S-Methyl-L-methionine + L-Homocysteine <=> 2 L-Methionine (R11063, EC 2.1.1.10). Catalysed by homocysteine S-methyltransferase: BCGT_2291.
  Folate => Tetrahydrofolate. Tetrahydrofolate + 2 NAD+ <=> Folate + 2 NADH + 2 H+ (R00937, EC 1.5.1.3). Catalysed by dihydrofolate reductase: BCGT_2592.
  Folate => Tetrahydrofolate. Tetrahydrofolate + 2 NADP+ <=> Folate + 2 NADPH + 2 H+ (R00940, EC 1.5.1.3). Catalysed by dihydrofolate reductase: BCGT_2592.
  Folate <=> Dihydrofolate. Dihydrofolate + NAD+ <=> Folate + NADH + H+ (R02235, EC 1.5.1.3). Catalysed by dihydrofolate reductase: BCGT_2592.
  Folate <=> Dihydrofolate. Dihydrofolate + NADP+ <=> Folate + NADPH + H+ (R02236, EC 1.5.1.3). Catalysed by dihydrofolate reductase: BCGT_2592.

Other genes on the map
  BCGT_1662: Glycine dehydrogenase [decarboxylating] (glycine cleavage system P protein) [K00281; EC 1.4.4.2]
  BCGT_0236: Dihydrolipoamide dehydrogenase [K00382; EC 1.8.1.4]
  BCGT_1657: Glycine cleavage system H protein [K02437]

Modules complete in this genome
  Glycine cleavage system (M00621)
